One subsystem of bin74.mdl (vicru93/Community-scale-metabolic-modelling-in-AD), a genome-scale metabolic model of an organism or community that the file does not name: 3 reactions and 10 genes.
The model file names no subsystems; reactions are grouped by the subsystem or pathway that their identifiers have in BiGG, VMH, KEGG or MetaCyc, so a group may be only a fragment of its pathway.

reaction | equation | compartment | EC | gene rule | PMID
ammonia:NAD+ oxidoreductase | H2O + NAD + NH3 <=> NADH + 2 H+ + Hydroxylamine | cytosol | 1.7.99.1, 1.7.1.10 | bin74.fa_assembly.RAST.CDS.1291 and bin74.fa_assembly.RAST.CDS.1291_mRNA and bin74.fa_assembly.RAST.CDS.1655 and bin74.fa_assembly.RAST.CDS.1655_mRNA | -
reduced ferredoxin:dinitrogen oxidoreductase (ATP-hydrolysing) | 16 H2O + 16 ATP + N2 + 8 Reducedferredoxin => 16 ADP + 16 Phosphate + 2 NH3 + 6 H+ + 8 Oxidizedferredoxin + H2 | cytosol | 1.18.6.1 | bin74.fa_assembly.RAST.CDS.2531 and bin74.fa_assembly.RAST.CDS.2527 and bin74.fa_assembly.RAST.CDS.2531_mRNA and bin74.fa_assembly.RAST.CDS.2530_mRNA and bin74.fa_assembly.RAST.CDS.2527_mRNA and bin74.fa_assembly.RAST.CDS.2530 | -
carbamate hydro-lyase | 2 H+ + Carbamate => CO2 + NH3 | cytosol | 3.5.1.110, 4.2.1.104 | - | -

Genes: bin74.fa_assembly.RAST.CDS.1291, bin74.fa_assembly.RAST.CDS.1291_mRNA, bin74.fa_assembly.RAST.CDS.1655, bin74.fa_assembly.RAST.CDS.1655_mRNA, bin74.fa_assembly.RAST.CDS.2531, bin74.fa_assembly.RAST.CDS.2527, bin74.fa_assembly.RAST.CDS.2531_mRNA, bin74.fa_assembly.RAST.CDS.2530_mRNA, bin74.fa_assembly.RAST.CDS.2527_mRNA, bin74.fa_assembly.RAST.CDS.2530

Subsystem: Nitrogen metabolism